Metabolic pathways - Limnobaculum zhutongyuii (part 4 of 7)
KEGG pathway prag01100
Organism: Limnobaculum zhutongyuii (Prokaryotes > Bacteria > Enterobacteria > Limnobaculum)
The steps and any description are KEGG's general ones. This genome's genes are matched to them by orthology.

Glutathione biosynthesis, glutamate => glutathione (module M00118, complete in this genome):
(1) L-Glutamate <=> gamma-L-Glutamyl-L-cysteine. ATP + L-Glutamate + L-Cysteine <=> ADP + Orthophosphate + gamma-L-Glutamyl-L-cysteine (R00894, EC 6.3.2.2). Catalysed by glutamate---cysteine ligase: EKN56_16830.
(2) gamma-L-Glutamyl-L-cysteine <=> Glutathione. ATP + gamma-L-Glutamyl-L-cysteine + Glycine <=> ADP + Orthophosphate + Glutathione (R00497, EC 6.3.2.3). Catalysed by glutathione synthase: EKN56_02750.

Phosphate acetyltransferase-acetate kinase pathway, acetyl-CoA => acetate (module M00579, complete in this genome):
(1) Acetyl-CoA <=> Acetyl phosphate. Acetyl-CoA + Orthophosphate <=> CoA + Acetyl phosphate (R00230, EC 2.3.1.8). Catalysed by phosphate acetyltransferase: EKN56_06115; putative phosphotransacetylase: pduL (EKN56_14805).
(2) Acetyl phosphate <=> Acetate. ATP + Acetate <=> ADP + Acetyl phosphate (R00315, EC 2.7.2.1). Catalysed by acetate kinase: EKN56_06110.

Glycogen degradation, glycogen => glucose-6P (module M00855, complete in this genome):
(1) Starch <=> D-Glucose 1-phosphate. Starch + Orthophosphate <=> Amylose + D-Glucose 1-phosphate (R02111, EC 2.4.1.1). Catalysed by glycogen phosphorylase: EKN56_10080, EKN56_12005; 4-alpha-glucanotransferase: EKN56_12010; glycogen debranching enzyme: glgX (EKN56_10065).
(2) D-Glucose 1-phosphate <=> D-Glucose 6-phosphate (R08639, EC 5.4.2.2). Catalysed by phosphoglucomutase: EKN56_10755.

Proline degradation, proline => glutamate (module M00970, complete in this genome):
(1) L-Proline <=> (S)-1-Pyrroline-5-carboxylate. L-Proline + Quinone <=> (S)-1-Pyrroline-5-carboxylate + Hydroquinone (R01253, EC 1.5.5.2). Catalysed by RHH-type transcriptional regulator, proline utilization regulon repressor / proline dehydrogenase / delta 1-pyrroline-5-carboxylate dehydrogenase: putA (EKN56_10110).
(2) (S)-1-Pyrroline-5-carboxylate <=> L-Glutamate 5-semialdehyde. L-Glutamate 5-semialdehyde <=> (S)-1-Pyrroline-5-carboxylate + H2O (R03314). Non-enzymatic.
(3) L-Glutamate 5-semialdehyde <=> L-Glutamate. L-Glutamate 5-semialdehyde + NADP+ + H2O <=> L-Glutamate + NADPH + H+ (R13148, EC 1.2.1.88). Catalysed by RHH-type transcriptional regulator, proline utilization regulon repressor / proline dehydrogenase / delta 1-pyrroline-5-carboxylate dehydrogenase: putA.

UDP-GlcA/GalA biosynthesis, UDP-Glc => UDP-GlcA => UDP-GalA (module M00999, complete in this genome):
(1) UDP-glucose <=> UDP-glucuronate. UDP-glucose + H2O + 2 NAD+ <=> UDP-glucuronate + 2 NADH + 2 H+ (R00286, EC 1.1.1.22). Catalysed by UDPglucose 6-dehydrogenase: EKN56_06525.
(2) UDP-glucuronate <=> UDP-D-galacturonate (R01385, EC 5.1.3.6). Catalysed by UDP-glucuronate 4-epimerase: EKN56_06530.

UDP-ManNAcA biosynthesis, UDP-GlcNAc => UDP-ManNAcA (module M01014, complete in this genome):
(1) UDP-N-acetyl-alpha-D-glucosamine <=> UDP-N-acetyl-D-mannosamine (R00420, EC 5.1.3.14). Catalysed by UDP-N-acetylglucosamine 2-epimerase (non-hydrolysing): EKN56_00930.
(2) UDP-N-acetyl-D-mannosamine <=> UDP-N-acetyl-D-mannosaminouronate. UDP-N-acetyl-D-mannosamine + 2 NAD+ + H2O <=> UDP-N-acetyl-D-mannosaminouronate + 2 NADH + 2 H+ (R03317, EC 1.1.1.336). Catalysed by UDP-N-acetyl-D-mannosaminuronic acid dehydrogenase: EKN56_00935.

Reductive citrate cycle (Arnon-Buchanan cycle) (module M00173, partly present):
(1) Acetyl-CoA <=> Pyruvate. Reaction R01196 (nifJ), as in the alternative to steps 1-3 of module M00307. Alternatively: Reaction R10866 (nifJ), as in the alternative to steps 1-3 of module M00307.
(2) Pyruvate <=> Phosphoenolpyruvate. ATP + Pyruvate + H2O <=> AMP + Phosphoenolpyruvate + Orthophosphate (R00199, EC 2.7.9.2). Catalysed by pyruvate, water dikinase: EKN56_07410.
(3) Phosphoenolpyruvate <=> Oxaloacetate. Orthophosphate + Oxaloacetate <=> H2O + Phosphoenolpyruvate + CO2 (R00345, EC 4.1.1.31). Catalysed by phosphoenolpyruvate carboxylase: EKN56_00710.
(4) Oxaloacetate <=> (S)-Malate. Reaction R00342 (EKN56_01840), as in step 10 of module M00009.
(5) (S)-Malate <=> Fumarate. Reaction R01082 (EKN56_19525, EKN56_19900, fumC), as in step 9 of module M00009.
(6) Fumarate <=> Succinate. Reaction R02164 (EKN56_01525, EKN56_18125, EKN56_01520, EKN56_18130, frdC, frdD), as in step 8 of module M00009.
(7) Succinate <=> Succinyl-CoA. Reaction R00405 (sucD, EKN56_10680), as in step 7 of module M00009.
(8) Succinyl-CoA <=> 2-Oxoglutarate. Reaction R01197. No gene is listed for this step.
(9) 2-Oxoglutarate <=> Isocitrate. Reaction R00267 (EKN56_06840), as in step 3 of module M00009.
(10) Isocitrate <=> cis-Aconitate. Reaction R01900 (acnA, acnB), as in step 2 of module M00009.
(11) cis-Aconitate <=> Citrate. Reaction R01325 (acnA, acnB), as in step 2 of module M00009.
(12) Citrate <=> (3S)-Citryl-CoA. Reaction R01322. No gene is listed for this step.
(13) (3S)-Citryl-CoA <=> Oxaloacetate + Acetyl-CoA. Reaction R00354. No gene is listed for this step.

Glycolysis (Embden-Meyerhof pathway), glucose => pyruvate (module M00001, partly present):
(1) alpha-D-Glucose <=> alpha-D-Glucose 6-phosphate. Reaction R01786 or R02189 or R09085. No gene is listed for this step.
(2) alpha-D-Glucose 6-phosphate <=> D-Fructose 6-phosphate. Reaction R13199 (EKN56_16645), as in step 9 of module M00004.
(3) D-Fructose 6-phosphate <=> D-Fructose 1,6-bisphosphate. ATP + D-Fructose 6-phosphate <=> ADP + D-Fructose 1,6-bisphosphate (R00756, EC 2.7.1.11). Catalysed by 6-phosphofructokinase 1: pfkA (EKN56_19345).
(4) D-Fructose 1,6-bisphosphate <=> Glycerone phosphate + D-Glyceraldehyde 3-phosphate. Reaction R01068 (fbaA, EKN56_14660), as in step 7 of module M00003.
(5) Glycerone phosphate <=> D-Glyceraldehyde 3-phosphate. Reaction R01015 (EKN56_19340), as in step 6 of module M00003.
(6) D-Glyceraldehyde 3-phosphate <=> 3-Phospho-D-glyceroyl phosphate. Reaction R01061 (gapA), as in step 5 of module M00003.
(7) 3-Phospho-D-glyceroyl phosphate <=> 3-Phospho-D-glycerate. Reaction R01512 (EKN56_02800), as in step 4 of module M00003.
(8) 3-Phospho-D-glycerate <=> 2-Phospho-D-glycerate. Reaction R01518 (EKN56_10315, EKN56_19395, gpmB), as in step 3 of module M00003.
(9) 2-Phospho-D-glycerate <=> Phosphoenolpyruvate. Reaction R00658 (EKN56_12325), as in step 2 of module M00003.
(10) Phosphoenolpyruvate <=> Pyruvate. ATP + Pyruvate <=> ADP + Phosphoenolpyruvate (R00200, EC 2.7.1.40). Catalysed by pyruvate kinase: pykF (EKN56_08250), pyk (EKN56_08870).

Pimeloyl-ACP biosynthesis, BioC-BioH pathway, malonyl-ACP => pimeloyl-ACP (module M00572, partly present):
(1) Malonyl-[acyl-carrier protein] <=> Malonyl-[acp] methyl ester. Reaction R09543. No gene is listed for this step.
(2) Malonyl-[acp] methyl ester <=> 3-Ketoglutaryl-[acp] methyl ester. Malonyl-[acp] methyl ester + Malonyl-[acyl-carrier protein] <=> 3-Ketoglutaryl-[acp] methyl ester + CO2 + Acyl-carrier protein (R10115, EC 2.3.1.179, 2.3.1.41). Catalysed by 3-oxoacyl-[acyl-carrier-protein] synthase I: EKN56_11625, EKN56_11815, EKN56_20535; 3-oxoacyl-[acyl-carrier-protein] synthase II: fabF, EKN56_20520.
(3) 3-Ketoglutaryl-[acp] methyl ester <=> 3-Hydroxyglutaryl-[acp] methyl ester. 3-Ketoglutaryl-[acp] methyl ester + NADPH + H+ <=> 3-Hydroxyglutaryl-[acp] methyl ester + NADP+ (R10116, EC 1.1.1.100). Catalysed by 3-oxoacyl-[acyl-carrier protein] reductase: EKN56_02490, EKN56_03405, EKN56_07700, fabG, EKN56_14690.
(4) 3-Hydroxyglutaryl-[acp] methyl ester <=> Enoylglutaryl-[acp] methyl ester. 3-Hydroxyglutaryl-[acp] methyl ester <=> Enoylglutaryl-[acp] methyl ester + H2O (R10117, EC 4.2.1.59). Catalysed by 3-hydroxyacyl-[acyl-carrier-protein] dehydratase: fabZ.
(5) Enoylglutaryl-[acp] methyl ester <=> Glutaryl-[acp] methyl ester. Enoylglutaryl-[acp] methyl ester + NADPH + H+ <=> Glutaryl-[acp] methyl ester + NADP+ (R10118, EC 1.3.1.10). Catalysed by enoyl-[acyl-carrier protein] reductase I: fabI.
(6) Glutaryl-[acp] methyl ester <=> 3-Ketopimeloyl-[acp] methyl ester. Glutaryl-[acp] methyl ester + Malonyl-[acyl-carrier protein] <=> 3-Ketopimeloyl-[acp] methyl ester + CO2 + Acyl-carrier protein (R10119, EC 2.3.1.179, 2.3.1.41). Catalysed by 3-oxoacyl-[acyl-carrier-protein] synthase I: EKN56_11625, EKN56_11815, EKN56_20535; 3-oxoacyl-[acyl-carrier-protein] synthase II: fabF, EKN56_20520.
(7) 3-Ketopimeloyl-[acp] methyl ester <=> 3-Hydroxypimeloyl-[acp] methyl ester. 3-Ketopimeloyl-[acp] methyl ester + NADPH + H+ <=> 3-Hydroxypimeloyl-[acp] methyl ester + NADP+ (R10120, EC 1.1.1.100). Catalysed by 3-oxoacyl-[acyl-carrier protein] reductase: EKN56_02490, EKN56_03405, EKN56_07700, fabG, EKN56_14690.
(8) 3-Hydroxypimeloyl-[acp] methyl ester <=> Enoylpimeloyl-[acp] methyl ester. 3-Hydroxypimeloyl-[acp] methyl ester <=> Enoylpimeloyl-[acp] methyl ester + H2O (R10121, EC 4.2.1.59). Catalysed by 3-hydroxyacyl-[acyl-carrier-protein] dehydratase: fabZ.
(9) Enoylpimeloyl-[acp] methyl ester <=> Pimeloyl-[acyl-carrier protein] methyl ester. Enoylpimeloyl-[acp] methyl ester + NADPH + H+ <=> Pimeloyl-[acyl-carrier protein] methyl ester + NADP+ (R10122, EC 1.3.1.10). Catalysed by enoyl-[acyl-carrier protein] reductase I: fabI.
(10) Pimeloyl-[acyl-carrier protein] methyl ester <=> Pimeloyl-[acyl-carrier protein]. Pimeloyl-[acyl-carrier protein] methyl ester + H2O <=> Pimeloyl-[acyl-carrier protein] + Methanol (R09725, EC 3.1.1.85). Catalysed by pimeloyl-[acyl-carrier protein] methyl ester esterase: bioH (EKN56_18900).

C5 isoprenoid biosynthesis, non-mevalonate pathway (module M00096, partly present):
(1) D-Glyceraldehyde 3-phosphate + Pyruvate <=> 1-Deoxy-D-xylulose 5-phosphate. Pyruvate + D-Glyceraldehyde 3-phosphate <=> 1-Deoxy-D-xylulose 5-phosphate + CO2 (R05636, EC 2.2.1.7). Catalysed by 1-deoxy-D-xylulose-5-phosphate synthase: EKN56_04510.
(2) 1-Deoxy-D-xylulose 5-phosphate <=> 2-C-Methyl-D-erythritol 4-phosphate. 2-C-Methyl-D-erythritol 4-phosphate + NADP+ <=> 1-Deoxy-D-xylulose 5-phosphate + NADPH + H+ (R05688, EC 1.1.1.267). Catalysed by 1-deoxy-D-xylulose-5-phosphate reductoisomerase: EKN56_04065.
(3) 2-C-Methyl-D-erythritol 4-phosphate <=> 4-(Cytidine 5'-diphospho)-2-C-methyl-D-erythritol. 2-C-Methyl-D-erythritol 4-phosphate + CTP <=> 4-(Cytidine 5'-diphospho)-2-C-methyl-D-erythritol + Diphosphate (R05633, EC 2.7.7.60). Catalysed by 2-C-methyl-D-erythritol 4-phosphate cytidylyltransferase: EKN56_12255.
(4) 4-(Cytidine 5'-diphospho)-2-C-methyl-D-erythritol <=> 2-Phospho-4-(cytidine 5'-diphospho)-2-C-methyl-D-erythritol. 4-(Cytidine 5'-diphospho)-2-C-methyl-D-erythritol + ATP <=> 2-Phospho-4-(cytidine 5'-diphospho)-2-C-methyl-D-erythritol + ADP (R05634, EC 2.7.1.148). Catalysed by 4-diphosphocytidyl-2-C-methyl-D-erythritol kinase: EKN56_09265.
(5) 2-Phospho-4-(cytidine 5'-diphospho)-2-C-methyl-D-erythritol <=> 2-C-Methyl-D-erythritol 2,4-cyclodiphosphate. 2-Phospho-4-(cytidine 5'-diphospho)-2-C-methyl-D-erythritol <=> 2-C-Methyl-D-erythritol 2,4-cyclodiphosphate + CMP (R05637, EC 4.6.1.12). Catalysed by 2-C-methyl-D-erythritol 2,4-cyclodiphosphate synthase: EKN56_12250.
(6) 2-C-Methyl-D-erythritol 2,4-cyclodiphosphate <=> 1-Hydroxy-2-methyl-2-butenyl 4-diphosphate. 2-C-Methyl-D-erythritol 2,4-cyclodiphosphate + 2 Reduced ferredoxin <=> 1-Hydroxy-2-methyl-2-butenyl 4-diphosphate + H2O + 2 Oxidized ferredoxin (R08689, EC 1.17.7.1). Catalysed by (E)-4-hydroxy-3-methylbut-2-enyl-diphosphate synthase: EKN56_17600. Alternatively: 1-Hydroxy-2-methyl-2-butenyl 4-diphosphate + H2O + Oxidized flavodoxin <=> 2-C-Methyl-D-erythritol 2,4-cyclodiphosphate + Reduced flavodoxin (R10859, EC 1.17.7.3). Catalysed by (E)-4-hydroxy-3-methylbut-2-enyl-diphosphate synthase: EKN56_17600.
(7) 1-Hydroxy-2-methyl-2-butenyl 4-diphosphate <=> Isopentenyl diphosphate. 1-Hydroxy-2-methyl-2-butenyl 4-diphosphate + 2 Reduced ferredoxin + 2 H+ <=> Isopentenyl diphosphate + 2 Oxidized ferredoxin + H2O (R05884, EC 1.17.7.4). Catalysed by 4-hydroxy-3-methylbut-2-en-1-yl diphosphate reductase: EKN56_14155.
(8) Isopentenyl diphosphate <=> Dimethylallyl diphosphate. Reaction R01123. No gene is listed for this step.

Thiamine biosynthesis, prokaryotes, AIR (+ DXP/tyrosine) => TMP/TPP (module M00127, partly present):
(1) Sulfur-carrier protein <=> Adenylyl-[sulfur-carrier protein]. Sulfur-carrier protein + ATP <=> Adenylyl-[sulfur-carrier protein] + Diphosphate (R07459, EC 2.7.7.73). Catalysed by sulfur carrier protein ThiS adenylyltransferase: EKN56_17900.
(2) Adenylyl-[sulfur-carrier protein] <=> Thiocarboxy-[sulfur-carrier protein]. [Enzyme]-S-sulfanylcysteine + Adenylyl-[sulfur-carrier protein] + Reduced acceptor <=> AMP + Thiocarboxy-[sulfur-carrier protein] + [Enzyme]-cysteine + Acceptor (R07461, EC 2.8.1.4). Catalysed by tRNA uracil 4-sulfurtransferase: thiI (EKN56_04530).
(3) New starting compound: L-Tyrosine <=> Iminoglycine. Reaction R10246. No gene is listed for this step.
(4) 1-Deoxy-D-xylulose 5-phosphate + Iminoglycine + Thiocarboxy-[sulfur-carrier protein] <=> 2-[(2R,5Z)-2-Carboxy-4-methylthiazol-5(2H)-ylidene]ethyl phosphate. 1-Deoxy-D-xylulose 5-phosphate + Iminoglycine + Thiocarboxy-[sulfur-carrier protein] <=> 2-[(2R,5Z)-2-Carboxy-4-methylthiazol-5(2H)-ylidene]ethyl phosphate + Sulfur-carrier protein + 2 H2O (R10247, EC 2.8.1.10). Catalysed by thiazole synthase: EKN56_17910.
(5) 2-[(2R,5Z)-2-Carboxy-4-methylthiazol-5(2H)-ylidene]ethyl phosphate <=> 2-(2-Carboxy-4-methylthiazol-5-yl)ethyl phosphate. Reaction R09977. No gene is listed for this step.
(6) New starting compound: Aminoimidazole ribotide <=> 4-Amino-2-methyl-5-(phosphooxymethyl)pyrimidine. Aminoimidazole ribotide + S-Adenosyl-L-methionine <=> 4-Amino-2-methyl-5-(phosphooxymethyl)pyrimidine + 5'-Deoxyadenosine + L-Methionine + Formate + CO (R03472, EC 4.1.99.17). Catalysed by phosphomethylpyrimidine synthase: thiC (EKN56_17890).
(7) 4-Amino-2-methyl-5-(phosphooxymethyl)pyrimidine <=> 4-Amino-5-hydroxymethyl-2-methylpyrimidine diphosphate. Reaction R04509 (thiD), as in step 3 of module M00899.
(8) 4-Amino-5-hydroxymethyl-2-methylpyrimidine diphosphate + 2-(2-Carboxy-4-methylthiazol-5-yl)ethyl phosphate <=> Thiamin monophosphate. 4-Amino-5-hydroxymethyl-2-methylpyrimidine diphosphate + 2-(2-Carboxy-4-methylthiazol-5-yl)ethyl phosphate <=> Thiamin monophosphate + Diphosphate + CO2 (R10712, EC 2.5.1.3). Catalysed by thiamine-phosphate pyrophosphorylase: EKN56_17895.
(9) Thiamin monophosphate <=> Thiamin diphosphate. ATP + Thiamin monophosphate <=> ADP + Thiamin diphosphate (R00617, EC 2.7.4.16). Catalysed by thiamine-monophosphate kinase: EKN56_04505.

Cobalamin biosynthesis, cobyrinate a,c-diamide => cobalamin (module M00122, partly present):
(1) Cob(II)yrinate a,c diamide <=> Adenosyl cobyrinate a,c diamide. 2 ATP + 2 Cob(II)yrinate a,c diamide + [Reduced NADPH---hemoprotein reductase] <=> 2 Triphosphate + 2 Adenosyl cobyrinate a,c diamide + [Oxidized NADPH---hemoprotein reductase] (R12184, EC 2.5.1.17). Catalysed by cob(I)alamin adenosyltransferase: cobO (EKN56_09730).
(2) Adenosyl cobyrinate a,c diamide <=> Adenosyl cobyrinate hexaamide. Reaction R05225. No gene is listed for this step.
(3) Adenosyl cobyrinate hexaamide <=> Adenosyl cobinamide. Reaction R07302. No gene is listed for this step.
(4) Adenosyl cobinamide <=> Adenosyl cobinamide phosphate. Adenosyl cobinamide + ATP <=> Adenosyl cobinamide phosphate + ADP (R05221, EC 2.7.1.156). Catalysed by adenosylcobinamide kinase / adenosylcobinamide-phosphate guanylyltransferase: cobU (EKN56_09765). Alternatively: Adenosyl cobinamide + GTP <=> Adenosyl cobinamide phosphate + GDP (R06558, EC 2.7.1.156). Catalysed by adenosylcobinamide kinase / adenosylcobinamide-phosphate guanylyltransferase: cobU.
(5) Adenosyl cobinamide phosphate <=> Adenosine-GDP-cobinamide. Adenosyl cobinamide phosphate + GTP <=> Adenosine-GDP-cobinamide + Diphosphate (R05222, EC 2.7.7.62). Catalysed by adenosylcobinamide kinase / adenosylcobinamide-phosphate guanylyltransferase: cobU.
(6) New starting compound: Dimethylbenzimidazole <=> N1-(5-Phospho-alpha-D-ribosyl)-5,6-dimethylbenzimidazole. Nicotinate D-ribonucleotide + Dimethylbenzimidazole <=> Nicotinate + N1-(5-Phospho-alpha-D-ribosyl)-5,6-dimethylbenzimidazole + H+ (R04148, EC 2.4.2.21). Catalysed by nicotinate-nucleotide--dimethylbenzimidazole phosphoribosyltransferase: cobT (EKN56_09750).
(7) N1-(5-Phospho-alpha-D-ribosyl)-5,6-dimethylbenzimidazole <=> alpha-Ribazole. N1-(5-Phospho-alpha-D-ribosyl)-5,6-dimethylbenzimidazole + H2O <=> alpha-Ribazole + Orthophosphate (R04594, EC 3.1.3.73). Catalysed by alpha-ribazole phosphatase: cobC (EKN56_09755).
(8) Adenosine-GDP-cobinamide + alpha-Ribazole <=> Cobamide coenzyme. Cobamide coenzyme + GMP <=> Adenosine-GDP-cobinamide + alpha-Ribazole (R05223, EC 2.7.8.26). Catalysed by adenosylcobinamide-GDP ribazoletransferase: cobS (EKN56_09760).

Formaldehyde assimilation, serine pathway (module M00346, partly present):
(1) Glycine <=> L-Serine. Reaction R00945 (EKN56_17720), as in step 1 of module M00140.
(2) L-Serine <=> Hydroxypyruvate. Reaction R00588. No gene is listed for this step.
(3) Hydroxypyruvate <=> D-Glycerate. D-Glycerate + NAD+ <=> Hydroxypyruvate + NADH + H+ (R01388, EC 1.1.1.29, 1.1.1.81). Catalysed by glycerate dehydrogenase: EKN56_02210; glyoxylate/hydroxypyruvate/2-ketogluconate reductase: ghrB (EKN56_00295), ghrB (EKN56_00480); glyoxylate/hydroxypyruvate reductase: EKN56_09355.
(4) D-Glycerate <=> 2-Phospho-D-glycerate. D-Glycerate + ATP <=> 2-Phospho-D-glycerate + ADP (R08572, EC 2.7.1.165). Catalysed by glycerate 2-kinase: EKN56_08200, EKN56_13420.
(5) 2-Phospho-D-glycerate <=> Phosphoenolpyruvate. Reaction R00658 (EKN56_12325), as in step 2 of module M00003.
(6) Phosphoenolpyruvate <=> Oxaloacetate. Reaction R00345 (EKN56_00710), as in step 3 of module M00173.
(7) Oxaloacetate <=> (S)-Malate. Reaction R00342 (EKN56_01840), as in step 10 of module M00009.
(8) (S)-Malate <=> L-Malyl-CoA. Reaction R01256. No gene is listed for this step.
(9) L-Malyl-CoA <=> Glyoxylate. Reaction R00473. No gene is listed for this step.
(10) Glyoxylate <=> Glycine. Reaction R00588. No gene is listed for this step.

De novo pyrimidine biosynthesis, glutamine (+ PRPP) => UMP (module M00051, partly present):
(1) L-Glutamine <=> Carbamoyl phosphate. 2 ATP + L-Glutamine + HCO3- + H2O <=> 2 ADP + Orthophosphate + L-Glutamate + Carbamoyl phosphate (R00575, EC 6.3.5.5). Catalysed by carbamoyl-phosphate synthase large subunit: carB (EKN56_14140); carbamoyl-phosphate synthase small subunit: carA (EKN56_14145).
(2) Carbamoyl phosphate <=> N-Carbamoyl-L-aspartate. Carbamoyl phosphate + L-Aspartate <=> Orthophosphate + N-Carbamoyl-L-aspartate (R01397, EC 2.1.3.2). Catalysed by aspartate carbamoyltransferase catalytic subunit: EKN56_04035.
(3) N-Carbamoyl-L-aspartate <=> (S)-Dihydroorotate. (S)-Dihydroorotate + H2O <=> N-Carbamoyl-L-aspartate (R01993, EC 3.5.2.3). Catalysed by dihydroorotase: EKN56_04040, EKN56_07045.
(4) (S)-Dihydroorotate <=> Orotate. (S)-Dihydroorotate + Quinone <=> Orotate + Hydroquinone (R01868, EC 1.3.5.2). Catalysed by dihydroorotate dehydrogenase: pyrD (EKN56_04950).
(5) Orotate + 5-Phospho-alpha-D-ribose 1-diphosphate <=> Orotidine 5'-phosphate. Orotidine 5'-phosphate + Diphosphate <=> Orotate + 5-Phospho-alpha-D-ribose 1-diphosphate (R01870, EC 2.4.2.10). Catalysed by orotate phosphoribosyltransferase: EKN56_00605.
(6) Orotidine 5'-phosphate <=> UMP. Orotidine 5'-phosphate <=> UMP + CO2 (R00965, EC 4.1.1.23). Catalysed by orotidine-5'-phosphate decarboxylase: EKN56_07130.

Methylcitrate cycle (module M00982, partly present):
(1) Oxaloacetate + Propanoyl-CoA <=> 2-Methylcitrate. Reaction R00931. No gene is listed for this step.
(2) 2-Methylcitrate <=> 2-Methyl-trans-aconitate. Reaction R11263. No gene is listed for this step.
(3) 2-Methyl-trans-aconitate <=> (Z)-But-2-ene-1,2,3-tricarboxylate (R11264, EC 5.3.3.-). Catalysed by 2-methylaconitate isomerase: EKN56_16085.
(4) (Z)-But-2-ene-1,2,3-tricarboxylate <=> (2S,3R)-3-Hydroxybutane-1,2,3-tricarboxylate. (2S,3R)-3-Hydroxybutane-1,2,3-tricarboxylate <=> (Z)-But-2-ene-1,2,3-tricarboxylate + H2O (R04425, EC 4.2.1.99). Catalysed by aconitate hydratase 2 / 2-methylisocitrate dehydratase: acnB; aconitate hydratase A / 2-methylisocitrate dehydratase: acnA.
(5) (2S,3R)-3-Hydroxybutane-1,2,3-tricarboxylate <=> Succinate. Reaction R00409. No gene is listed for this step.
(6) Succinate <=> Fumarate. Reaction R02164 (EKN56_01525, EKN56_18125, EKN56_01520, EKN56_18130, frdC, frdD), as in step 8 of module M00009.
(7) Fumarate <=> (S)-Malate. Reaction R01082 (EKN56_19525, EKN56_19900, fumC), as in step 9 of module M00009.
(8) (S)-Malate <=> Oxaloacetate. Reaction R00342 (EKN56_01840), as in step 10 of module M00009.

NAD biosynthesis, aspartate => quinolinate => NAD (module M00115, partly present):
(1) L-Aspartate <=> Iminoaspartate. L-Aspartate + NAD+ <=> Iminoaspartate + NADH + H+ (R07410, EC 1.4.1.21). Catalysed by aspartate dehydrogenase: EKN56_00430. Alternatively: L-Aspartate + NADP+ <=> Iminoaspartate + NADPH + H+ (R07407, EC 1.4.1.21). Catalysed by aspartate dehydrogenase: EKN56_00430.
(2) Iminoaspartate <=> Quinolinate. Reaction R04292. No gene is listed for this step.
(3) Quinolinate <=> Nicotinate D-ribonucleotide. Reaction R03348. No gene is listed for this step.
(4) Nicotinate D-ribonucleotide <=> Deamino-NAD+. ATP + Nicotinate D-ribonucleotide <=> Diphosphate + Deamino-NAD+ (R03005, EC 2.7.7.18). Catalysed by nicotinate-nucleotide adenylyltransferase: nadD (EKN56_10945).
(5) Deamino-NAD+ <=> NAD+. ATP + Deamino-NAD+ + L-Glutamine + H2O <=> AMP + Diphosphate + NAD+ + L-Glutamate (R00257, EC 6.3.5.1). Catalysed by NAD+ synthase (glutamine-hydrolysing): EKN56_17735.

Dissimilatory nitrate reduction, nitrate => ammonia (module M00530, partly present):
(1) Nitrate <=> Nitrite. Nitrite + Acceptor + H2O <=> Nitrate + Reduced acceptor (R00798, EC 1.7.99.-). Catalysed by nitrate reductase / nitrite oxidoreductase, alpha subunit: EKN56_15010; nitrate reductase / nitrite oxidoreductase, beta subunit: narH (EKN56_15005); nitrate reductase gamma subunit: narI (EKN56_14995); nitrate reductase (cytochrome): napA (EKN56_17115); nitrate reductase (cytochrome), electron transfer subunit: EKN56_17100. Alternatively: Nitrate + Hydroquinone <=> Nitrite + Quinone + H2O (R09497, EC 1.7.5.1). Catalysed by nitrate reductase / nitrite oxidoreductase, alpha subunit: EKN56_15010; nitrate reductase / nitrite oxidoreductase, beta subunit: narH; nitrate reductase gamma subunit: narI. Alternatively: 2 Ferrocytochrome + Nitrate <=> 2 Ferricytochrome + Nitrite + H2O (R03071, EC 1.9.6.1). Catalysed by nitrate reductase (cytochrome): napA.
(2) Nitrite <=> Ammonia. Ammonia + 2 H2O + 6 Ferricytochrome c <=> Nitrite + 6 Ferrocytochrome c + 6 H+ (R05712, EC 1.7.2.2). Catalysed by nitrite reductase (cytochrome c-552): nrfA (EKN56_20195).

Adenine ribonucleotide degradation, AMP => Urate (module M00958, partly present):
(1) AMP <=> IMP. Reaction R00181. No gene is listed for this step.
(2) IMP <=> Inosine. IMP + H2O <=> Inosine + Orthophosphate (R01126, EC 3.1.3.5). Catalysed by 5'-nucleotidase: EKN56_09150; 5'/3'-nucleotidase: surE (EKN56_12235).
(3) From the substrate of step 1: AMP <=> Adenosine. AMP + H2O <=> Adenosine + Orthophosphate (R00183, EC 3.1.3.5). Catalysed by 5'-nucleotidase: EKN56_09150; 5'/3'-nucleotidase: surE.
(4) Adenosine <=> Inosine. Adenosine + H2O <=> Inosine + Ammonia (R01560, EC 3.5.4.4). Catalysed by purine-nucleoside/S-methyl-5'-thioadenosine phosphorylase / adenosine deaminase: pgeF (EKN56_16745).
(5) Inosine <=> Hypoxanthine. Inosine + Orthophosphate <=> Hypoxanthine + alpha-D-Ribose 1-phosphate (R01863, EC 2.4.2.1). Catalysed by purine-nucleoside phosphorylase: xapA (EKN56_10270); purine-nucleoside phosphorylase: deoD (EKN56_20055); purine-nucleoside/S-methyl-5'-thioadenosine phosphorylase / adenosine deaminase: pgeF; purine/pyrimidine-nucleoside phosphorylase: ppnP (EKN56_08345).
(6) Hypoxanthine <=> Xanthine. Reaction R01768 or R01769. No gene is listed for this step.
(7) Xanthine <=> Urate. Reaction R02103 or R02107. No gene is listed for this step.

Biotin biosynthesis, pimeloyl-ACP/CoA => biotin (module M00123, partly present):
(1) Pimeloyl-[acyl-carrier protein] <=> 8-Amino-7-oxononanoate. Reaction R10124. No gene is listed for this step.
(2) New starting compound: Pimeloyl-CoA <=> 8-Amino-7-oxononanoate. Reaction R03210. No gene is listed for this step.
(3) 8-Amino-7-oxononanoate <=> 7,8-Diaminononanoate. S-Adenosyl-L-methionine + 8-Amino-7-oxononanoate <=> S-Adenosyl-4-methylthio-2-oxobutanoate + 7,8-Diaminononanoate (R03231, EC 2.6.1.62). Catalysed by adenosylmethionine---8-amino-7-oxononanoate aminotransferase: EKN56_04475.
(4) 7,8-Diaminononanoate <=> Dethiobiotin. ATP + 7,8-Diaminononanoate + CO2 <=> ADP + Orthophosphate + Dethiobiotin (R03182, EC 6.3.3.3). Catalysed by dethiobiotin synthetase: bioD (EKN56_04465), bioD (EKN56_08180).
(5) Dethiobiotin <=> Biotin. Dethiobiotin + Sulfur donor + 2 S-Adenosyl-L-methionine + 2 e- + 2 H+ <=> Biotin + 2 L-Methionine + 2 5'-Deoxyadenosine (R01078, EC 2.8.1.6). Catalysed by biotin synthase: EKN56_04470.

Isoleucine biosynthesis, pyruvate => 2-oxobutanoate (module M00535, partly present):
(1) Pyruvate <=> (R)-2-Methylmalate. Reaction R07399. No gene is listed for this step.
(2) (R)-2-Methylmalate <=> 2-Methylmaleate. (R)-2-Methylmalate <=> 2-Methylmaleate + H2O (R03896, EC 4.2.1.35). Catalysed by 3-isopropylmalate/(R)-2-methylmalate dehydratase large subunit: leuC; 3-isopropylmalate/(R)-2-methylmalate dehydratase small subunit: leuD.
(3) 2-Methylmaleate <=> D-erythro-3-Methylmalate. 2-Methylmaleate + H2O <=> D-erythro-3-Methylmalate (R03898, EC 4.2.1.35). Catalysed by 3-isopropylmalate/(R)-2-methylmalate dehydratase large subunit: leuC; 3-isopropylmalate/(R)-2-methylmalate dehydratase small subunit: leuD.
(4) D-erythro-3-Methylmalate <=> 2-Oxobutanoate. 2-Oxobutanoate + CO2 + NADH + H+ <=> D-erythro-3-Methylmalate + NAD+ (R00994, EC 1.1.1.85). Catalysed by 3-isopropylmalate dehydrogenase: leuB.

Cysteine biosynthesis, methionine => cysteine (module M00609, partly present):
(1) L-Methionine <=> S-Adenosyl-L-methionine. Orthophosphate + Diphosphate + S-Adenosyl-L-methionine <=> ATP + L-Methionine + H2O (R00177, EC 2.5.1.6). Catalysed by S-adenosylmethionine synthetase: metK (EKN56_02765).
(2) S-Adenosyl-L-methionine <=> S-Adenosyl-L-homocysteine. Reaction R10404. No gene is listed for this step.
(3) S-Adenosyl-L-homocysteine <=> S-Ribosyl-L-homocysteine. S-Adenosyl-L-homocysteine + H2O <=> S-Ribosyl-L-homocysteine + Adenine (R00194, EC 3.2.2.9). Catalysed by adenosylhomocysteine nucleosidase: mtnN (EKN56_13465).
(4) S-Ribosyl-L-homocysteine <=> L-Homocysteine. S-Ribosyl-L-homocysteine <=> (S)-4,5-Dihydroxypentane-2,3-dione + L-Homocysteine (R01291, EC 4.4.1.21). Catalysed by S-ribosylhomocysteine lyase: EKN56_16825.
(5) L-Homocysteine <=> L-Cystathionine. Reaction R10305. No gene is listed for this step.
(6) L-Cystathionine <=> L-Cysteine. Reaction R01001. No gene is listed for this step.

C10-C20 isoprenoid biosynthesis, bacteria (module M00364, partly present):
(1) Dimethylallyl diphosphate + Isopentenyl diphosphate <=> Geranyl diphosphate. Dimethylallyl diphosphate + Isopentenyl diphosphate <=> Diphosphate + Geranyl diphosphate (R01658, EC 2.5.1.1). Catalysed by farnesyl diphosphate synthase: ispA (EKN56_04515).
(2) Geranyl diphosphate + Isopentenyl diphosphate <=> trans,trans-Farnesyl diphosphate. Geranyl diphosphate + Isopentenyl diphosphate <=> Diphosphate + trans,trans-Farnesyl diphosphate (R02003, EC 2.5.1.10). Catalysed by farnesyl diphosphate synthase: ispA.
(3) trans,trans-Farnesyl diphosphate + Isopentenyl diphosphate <=> Geranylgeranyl diphosphate. Reaction R02061. No gene is listed for this step.

Guanine ribonucleotide degradation, GMP => Urate (module M00959, partly present):
(1) GMP <=> Guanosine. GMP + H2O <=> Guanosine + Orthophosphate (R01227, EC 3.1.3.5). Catalysed by 5'-nucleotidase: EKN56_09150; 5'/3'-nucleotidase: surE.
(2) Guanosine <=> Guanine. Guanosine + Orthophosphate <=> Guanine + alpha-D-Ribose 1-phosphate (R02147, EC 2.4.2.1). Catalysed by purine-nucleoside phosphorylase: xapA; purine-nucleoside phosphorylase: deoD; purine-nucleoside/S-methyl-5'-thioadenosine phosphorylase / adenosine deaminase: pgeF; purine/pyrimidine-nucleoside phosphorylase: ppnP.
(3) Guanine <=> Xanthine. Reaction R01676. No gene is listed for this step.
(4) Xanthine <=> Urate. Reaction R02103 or R02107. No gene is listed for this step.

GDP-DDmanHep biosynthesis, sedoheptulose-7P => GDP-DDmanHep (module M01028, partly present):
(1) Sedoheptulose 7-phosphate <=> D-glycero-alpha-D-manno-Heptose 7-phosphate (R09769, EC 5.3.1.28). Catalysed by D-sedoheptulose 7-phosphate isomerase: lpcA.
(2) D-glycero-alpha-D-manno-Heptose 7-phosphate <=> D-glycero-alpha-D-manno-Heptose 1,7-bisphosphate. Reaction R09770. No gene is listed for this step.
(3) D-glycero-alpha-D-manno-Heptose 1,7-bisphosphate <=> D-glycero-alpha-D-manno-Heptose 1-phosphate. D-glycero-alpha-D-manno-Heptose 1,7-bisphosphate + H2O <=> D-glycero-alpha-D-manno-Heptose 1-phosphate + Orthophosphate (R09771, EC 3.1.3.83). Catalysed by D-glycero-D-manno-heptose 1,7-bisphosphate phosphatase: gmhB.
(4) D-glycero-alpha-D-manno-Heptose 1-phosphate <=> GDP-D-glycero-alpha-D-manno-heptose. Reaction R09772. No gene is listed for this step.

Sulfoquinovose degradation, sulfoglycolytic Embden-Meyerhof pathway, beta-sulfoquinovose => (S)-DHPS (module M01049, partly present):
(1) 6-Sulfo-beta-D-quinovose <=> 6-Deoxy-6-sulfo-D-fructose. Reaction R10765. No gene is listed for this step.
(2) 6-Deoxy-6-sulfo-D-fructose <=> 6-Deoxy-6-sulfo-D-fructose 1-phosphate. ATP + 6-Deoxy-6-sulfo-D-fructose <=> ADP + 6-Deoxy-6-sulfo-D-fructose 1-phosphate (R10970, EC 2.7.1.184). Catalysed by sulfofructose kinase: EKN56_14670.
(3) 6-Deoxy-6-sulfo-D-fructose 1-phosphate <=> (2S)-3-Sulfolactaldehyde. Reaction R10760. No gene is listed for this step.
(4) (2S)-3-Sulfolactaldehyde <=> (2S)-2,3-Dihydroxypropane-1-sulfonate. (2S)-2,3-Dihydroxypropane-1-sulfonate + NAD+ <=> (2S)-3-Sulfolactaldehyde + NADH + H+ (R10719, EC 1.1.1.373). Catalysed by 4-hydroxybutyrate dehydrogenase / sulfolactaldehyde 3-reductase: EKN56_14665.

Further reactions:
- 3-Oxohexanoyl-CoA <=> Butanoyl-CoA + Acetyl-CoA. Acetyl-CoA + Butanoyl-CoA <=> CoA + 3-Oxohexanoyl-CoA (R01177, EC 2.3.1.9). Catalysed by acetyl-CoA C-acetyltransferase: EKN56_01460, EKN56_15035, EKN56_18045.
- Acetoacetyl-CoA <=> Acetyl-CoA. 2 Acetyl-CoA <=> CoA + Acetoacetyl-CoA (R00238, EC 2.3.1.9). Catalysed by acetyl-CoA C-acetyltransferase: EKN56_01460, EKN56_15035, EKN56_18045.
- 3-Oxopropanoate <=> 3-Hydroxypropanoate. 3-Hydroxypropanoate + NADP+ <=> 3-Oxopropanoate + NADPH + H+ (R09289, EC 1.1.1.-). Catalysed by 3-hydroxy acid dehydrogenase / malonic semialdehyde reductase: EKN56_08175.
- Propenoyl-CoA <=> Propanoyl-CoA. Propanoyl-CoA + NADP+ <=> Propenoyl-CoA + NADPH + H+ (R00919, EC 1.3.1.-). Catalysed by acrylyl-CoA reductase (NADPH): EKN56_16380.
- 2-Hydroxymuconate <=> gamma-Oxalocrotonate (R03966, EC 5.3.2.6). Catalysed by 4-oxalocrotonate tautomerase: EKN56_09770.
- Acetaldehyde <=> Acetyl-CoA. Acetaldehyde + CoA + NAD+ <=> Acetyl-CoA + NADH + H+ (R00228, EC 1.2.1.10). Catalysed by acetaldehyde dehydrogenase / alcohol dehydrogenase: adhE (EKN56_06540).
- 2-Hydroxy-5-methyl-cis,cis-muconate <=> 2-Oxo-5-methyl-cis-muconate (R05389, EC 5.3.2.6). Catalysed by 4-oxalocrotonate tautomerase: EKN56_09770.
- 2-Oxoglutarate <=> L-Glutamate. L-Glutamate + NADP+ + H2O <=> 2-Oxoglutarate + Ammonia + NADPH + H+ (R00248, EC 1.4.1.13, 1.4.1.4). Catalysed by glutamate dehydrogenase (NADP+): EKN56_19200; glutamate synthase (NADPH) large chain: gltB (EKN56_16025); glutamate synthase (NADPH) small chain: EKN56_16030.
- D-Erythrose 4-phosphate + Glycerone phosphate <=> Sedoheptulose 1,7-bisphosphate. Sedoheptulose 1,7-bisphosphate <=> Glycerone phosphate + D-Erythrose 4-phosphate (R01829, EC 4.1.2.13). Catalysed by fructose-bisphosphate aldolase, class II: fbaA, EKN56_14660.
- 5'-Methylthioadenosine <=> 5-Methylthio-D-ribose. 5'-Methylthioadenosine + H2O <=> Adenine + 5-Methylthio-D-ribose (R01401, EC 3.2.2.9). Catalysed by adenosylhomocysteine nucleosidase: mtnN.
- 5'-Methylthioadenosine <=> S-Methyl-5-thio-D-ribose 1-phosphate. 5'-Methylthioadenosine + Orthophosphate <=> Adenine + S-Methyl-5-thio-D-ribose 1-phosphate (R01402, EC 2.4.2.28). Catalysed by purine-nucleoside/S-methyl-5'-thioadenosine phosphorylase / adenosine deaminase: pgeF.
- 4-Methylthio-2-oxobutanoic acid <=> L-Methionine. 4-Methylthio-2-oxobutanoic acid + L-Glutamate <=> L-Methionine + 2-Oxoglutarate (R07396, EC 2.6.1.57). Catalysed by aromatic-amino-acid transaminase: EKN56_09725.
- trans-Anhydromevalonate 5-phosphate <=> Isopentenyl phosphate. trans-Anhydromevalonate 5-phosphate <=> Isopentenyl phosphate + CO2 (R12895, EC 4.1.1.126). Catalysed by flavin prenyltransferase: EKN56_06150.
- 5-Oxopentanoate <=> Glutarate. 5-Oxopentanoate + NAD+ + H2O <=> Glutarate + NADH + H+ (R02401, EC 1.2.1.20). Catalysed by succinate-semialdehyde dehydrogenase / glutarate-semialdehyde dehydrogenase: EKN56_00155, EKN56_03310.
- L-Lysine <=> D-Lysine (R00460, EC 5.1.1.10). Catalysed by amino-acid racemase: EKN56_05065.
- (R)-2-Hydroxyglutarate <=> 2-Oxoglutarate (R13036, EC 1.1.-.-). Catalysed by (R)-2-hydroxyglutarate dehydrogenase: EKN56_07420.
